Transport, solvent extrusion in an organism or community that the file does not name
Subsystem of SRR9205777.asm1 (Gibbons-Lab/2021_microbiome_course_data), a genome-scale metabolic model of an organism or community that the file does not name. It holds 15 reactions and 6 genes.
The model file names no subsystems; reactions are grouped by the subsystem or pathway that their identifiers have in BiGG, VMH, KEGG or MetaCyc, so a group may be only a fragment of its pathway.

reaction | equation | compartment | EC | gene rule | PMID
APCt5: Ampicilin  transport out via proton antiport TtgABC system  cytoplasmexternal | Ampicillin [cytosol] + H+ [periplasm] → Ampicillin [extracellular space] + H+ [cytosol] | several | - | k141_7_8 or (k141_16_146 and k141_17_100 and k141_27_64) | -
APCt6: Ampicilin  transport out via proton antiport TtgABC system  periplasmexternal | Ampicillin [periplasm] + H+ [periplasm] → Ampicillin [extracellular space] + H+ [cytosol] | several | - | k141_7_8 or (k141_16_146 and k141_17_100 and k141_27_64) | -
CMt2ex: Chloramphenicol extrusion | Chloramphenicol [cytosol] + H+ [periplasm] → Chloramphenicol [extracellular space] + H+ [cytosol] | several | - | k141_7_8 or (k141_16_146 and k141_17_100 and k141_27_64) | -
FALDep: Formaldehyde extrusion pump | Formaldehyde [cytosol] + H+ [periplasm] → Formaldehyde [extracellular space] + H+ [cytosol] | several | - | k141_16_144 and k141_16_146 and k141_17_100 | -
FALDtpp2: Formaldehyde extrusion  pp | Formaldehyde [cytosol] + H+ [periplasm] → Formaldehyde [periplasm] + H+ [cytosol] | several | - | k141_82_31 | -
IND3ACtpp: Indole 3 acetic acid export  periplasm | H+ [periplasm] + Indole 3 acetate [cytosol] → H+ [cytosol] + Indole 3 acetate [periplasm] | several | - | - | -
INDOLEt5: Indole transport out via proton antiport  cytosolexternal | H+ [periplasm] + Indole [cytosol] → H+ [cytosol] + Indole [extracellular space] | several | - | k141_7_8 or (k141_16_146 and k141_17_100 and k141_27_64) | -
INDOLEt6: Indole transport out via proton antiport  periplasmexternal | H+ [periplasm] + Indole [periplasm] → H+ [cytosol] + Indole [extracellular space] | several | - | k141_7_8 or (k141_16_146 and k141_17_100 and k141_27_64) | -
MXYLt5: M xylene  transport out via proton antiport  cytosolexternal | H+ [periplasm] + M-Xylene [cytosol] → H+ [cytosol] + M-Xylene [extracellular space] | several | - | k141_7_8 or (k141_16_146 and k141_17_100 and k141_27_64) | -
MXYLt6: M xylene transport out via proton antiport  periplasmexternal | H+ [periplasm] + M-Xylene [periplasm] → H+ [cytosol] + M-Xylene [extracellular space] | several | - | k141_7_8 or (k141_16_146 and k141_17_100 and k141_27_64) | -
PXYLt5: P xylene  transport out via proton antiport  cytosolexternal | H+ [periplasm] + P-methyltoluene [cytosol] → H+ [cytosol] + P-methyltoluene [extracellular space] | several | - | k141_7_8 or (k141_16_146 and k141_17_100 and k141_27_64) | -
PXYLt6: P xylene transport out via proton antiport  periplasmexternal | H+ [periplasm] + P-methyltoluene [periplasm] → H+ [cytosol] + P-methyltoluene [extracellular space] | several | - | k141_7_8 or (k141_16_146 and k141_17_100 and k141_27_64) | -
TOLt5: Toluene  transport out via proton antiport  cytosolexternal | H+ [periplasm] + Toluene [cytosol] → H+ [cytosol] + Toluene [extracellular space] | several | - | k141_7_8 or (k141_16_146 and k141_17_100 and k141_27_64) | -
TOLt6: Toluene transport out via proton antiport  periplasmexternal | H+ [periplasm] + Toluene [periplasm] → H+ [cytosol] + Toluene [extracellular space] | several | - | k141_7_8 or (k141_16_146 and k141_17_100 and k141_27_64) | -
TTRCYCt5: Tetracycline transport via TtgABC  system | H+ [periplasm] + Tetracycline [cytosol] → H+ [cytosol] + Tetracycline [extracellular space] | several | - | k141_7_8 or (k141_16_146 and k141_17_100 and k141_27_64) | -

Genes: k141_7_8, k141_16_146, k141_17_100, k141_27_64, k141_16_144, k141_82_31